Phenylalanine, tyrosine and tryptophan biosynthesis in Orientia tsutsugamushi (strain Boryong)
Subsystem of Path2Models BMID000000140791, a genome-scale metabolic model of Orientia tsutsugamushi (strain Boryong). It holds 7 reactions and 1 gene.
The model assigns no subsystems; reactions are grouped by the KEGG pathway of their KEGG reaction, so a group may be only a fragment of its pathway. Arrows are two-way because the pipeline did not curate directions.

reaction | equation | compartment | EC | gene rule | PMID
L-Phenylalanine:2-oxoglutarate aminotransferase | 2-oxoglutarate + L-phenylalanine <=> keto-phenylpyruvate + L-glutamate | intracellular | 2.6.1.1, 2.6.1.24, 2.6.1.42, 2.6.1.5, 2.6.1.57, 2.6.1.58, 2.6.1.60, 2.6.1.7, 2.6.1.9 | OTBS_1766 | -
L-tyrosine:2-oxoglutarate aminotransferase | 2-oxoglutarate + L-tyrosine zwitterion <=> 3-(4-hydroxyphenyl)pyruvate + L-glutamate | intracellular | 2.6.1.1, 2.6.1.5, 2.6.1.57, 2.6.1.9 | OTBS_1766 | -
L-Tyrosine:oxygen oxidoreductase (deaminating) | H(+) + H2O + dioxygen + L-tyrosine zwitterion <=> H(+) + NH4(+) + 3-(4-hydroxyphenyl)pyruvate + hydrogen peroxide | intracellular | 1.4.3.2 | OTBS_1766 | -
L-tyrosine:pyruvate aminotransferase | pyruvate + L-tyrosine zwitterion <=> 3-(4-hydroxyphenyl)pyruvate + L-alanine zwitterion | intracellular | 2.6.1.58 | OTBS_1766 | -
L-phenylalanine:pyruvate aminotransferase | pyruvate + L-phenylalanine <=> keto-phenylpyruvate + L-alanine zwitterion | intracellular | 2.6.1.58 | OTBS_1766 | -
L-phenylalanine:NAD+ oxidoreductase (deaminating) | H2O + NAD(+) + L-phenylalanine <=> H(+) + NADH(2-) + NH4(+) + keto-phenylpyruvate | intracellular | 1.4.1.20, 1.4.1.9 | OTBS_1766 | -
L-Phenylalanine:oxygen oxidoreductase (deaminating) | H2O + dioxygen + L-phenylalanine <=> NH4(+) + keto-phenylpyruvate + hydrogen peroxide | intracellular | 1.4.3.2 | OTBS_1766 | -